One subsystem of PR_RA_Cellulose (itsamit/BovineGut), a genome-scale metabolic model of an organism or community that the file does not name: 19 reactions and 14 genes.
The model file names no subsystems; reactions are grouped by the subsystem or pathway that their identifiers have in BiGG, VMH, KEGG or MetaCyc, so a group may be only a fragment of its pathway.

- KDO + CTP => CMP-KDO + PPi + H+ in the c0ra. CTP:3-deoxy-D-manno-octulosonate cytidylyltransferase (EC 2.7.7.38), encoded by fig|6666666.1104744.peg.2297.
- H2O + Phosphoenolpyruvate + D-Arabinose5-phosphate => 3-Deoxy-D-manno-octulosonate8-phosphate + Phosphate in the c0pr. phosphoenolpyruvate D arabinose 5 phosphate C 1 carboxyvinyltransferase phosphate hydrolysing 2 carboxy 2 oxoethyl forming (EC 2.5.1.55, 4.1.2.16), encoded by fig|6666666.670881.peg.1715 or fig|6666666.670881.peg.452.
- H2O + 3-Deoxy-D-manno-octulosonate8-phosphate => KDO + Phosphate in the c0pr. 3-Deoxy-D-manno-octulosonate-8-phosphate 8-phosphohydrolase (EC 3.1.3.45), encoded by fig|6666666.670881.peg.1274.
- CTP + KDO => CMP-KDO + PPi + H+ in the c0pr. CTP:3-deoxy-D-manno-octulosonate cytidylyltransferase (EC 2.7.7.38), encoded by fig|6666666.670881.peg.1377 or fig|6666666.670881.peg.42.
- KDO-lipid IV(A) + CMP-KDO => H+ + CMP + kdo2-lipid iva in the c0pr. CMP 3 deoxy D manno oct 2 ulosonate KDO lipid IVA 3 deoxy D manno oct 2 ulosonate transferase (EC 2.4.99.13), encoded by unknown gene.
- kdo2-lipid iva + Dodecanoyl-ACP => Lauroyl-KDO2-lipid IV(A) + ACP in the c0pr. Endotoxin Synthesis (lauroyl transferase) (EC 2.3.1.-, 2.3.1.241), encoded by fig|6666666.670881.peg.3048.
- Lauroyl-KDO2-lipid IV(A) + Myristoyl-ACP => kdo2-lipid a + ACP in the c0pr. Endotoxin Synthesis (myristoyl transferase) (EC 2.3.1.-), encoded by unknown gene.
- Lipid IV(A) + CMP-KDO => CMP + KDO-lipid IV(A) + H+ in the c0pr. CMP 3 deoxy D manno oct 2 ulosonate lipid IVA 3 deoxy D manno oct 2 ulosonate transferase (EC 2.4.99.12), encoded by unknown gene.
- UDP-N-acetylglucosamine + H+ + HMA => UDP-3-O-(beta-hydroxymyristoyl)-N-acetylglucosamine + ACP in the c0pr. 3 Hydroxytetradecanoly acyl carrier protein UDP N acetyl glucosamine 3 O 3 hydroxytetradecanoyltransferase (EC 2.3.1.129), encoded by fig|6666666.670881.peg.1945 or fig|6666666.670881.peg.728.
- UDP-3-O-(beta-hydroxymyristoyl)-N-acetylglucosamine + H2O <=> Acetate + UDP-3-O-(beta-hydroxymyristoyl)-D-glucosamine in the c0pr. UDP 3 O 3R 3 hydroxymyristoyl N acetylglucosamine amidohydrolase (EC 3.5.1.108), encoded by fig|6666666.670881.peg.729.
- UDP-3-O-(beta-hydroxymyristoyl)-D-glucosamine + HMA => UDP-2,3-bis(3-hydroxytetradecanoyl)glucosamine + ACP in the c0pr. 3R 3 hydroxymyristoyl acyl carrier protein UDP 3 O 3R 3 hydroxymyristoyl alpha D glucosamine N acetyltransferase (EC 2.3.1.191), encoded by fig|6666666.670881.peg.730.
- UDP-2,3-bis(3-hydroxytetradecanoyl)glucosamine + Lipid X <=> UDP + Lipid A disaccharide in the c0pr. UDP 2 3 bis3 hydroxytetradecanoylglucosamine 2 3 bis 3 hydroxytetradecanoyl alpha D glucosaminyl 1 phosphate 2 3 bis3 hydroxytetradecanoyl glucosaminyltransferase (EC 2.4.1.182), encoded by fig|6666666.670881.peg.18.
- Lipid A disaccharide + ATP <=> Lipid IV(A) + ADP + H+ in the c0pr. ATP 2 3 2 3 tetrakis3 hydroxytetradecanoyl D glucosaminyl beta D 1 6 glucosaminyl alpha phosphate 4 O phosphotransferase (EC 2.7.1.130), encoded by fig|6666666.670881.peg.309.
- H2O + UDP-2,3-bis(3-hydroxytetradecanoyl)glucosamine => 2 H+ + UMP + Lipid X in the c0pr. UDP 2 3 bis3R 3 hydroxymyristoyl alpha D glucosamine 2 3 bis3R 3 hydroxymyristoyl beta D glucosaminyl 1 phosphate phosphohydrolase (EC 3.6.1.54), encoded by fig|6666666.670881.peg.2363.
- Sedoheptulose7-phosphate => D-Glycero-D-manno-heptose7-phosphate in the c0pr. D glycero beta D manno heptose 7 phosphate aldose ketose isomerase (EC 5.3.1.28), encoded by unknown gene.
- D-Glycero-D-manno-heptose7-phosphate + ATP => D-Glycero-D-manno-heptose1-7-bisphosphate + H+ + ADP in the c0pr. ATP D glycero beta D manno heptose 7 phosphate 1 phosphotransferase (EC 2.7.1.167), encoded by unknown gene.
- D-Glycero-D-manno-heptose1-7-bisphosphate + H2O => D-Glycero-D-manno-heptose1-phosphate + Phosphate in the c0pr. D glycero beta D manno heptose 1 7 bisphosphate 7 phosphohydrolase (EC 3.1.3.82), encoded by unknown gene.
- D-Glycero-D-manno-heptose1-phosphate + ATP => PPi + ADP-D-glycero-D-manno-heptose in the c0pr. ATP D glycero beta D manno heptose 1 phosphate adenylyltransferase (EC 2.7.7.70), encoded by unknown gene.
- ADP-D-glycero-D-manno-heptose => ADP-L-glycero-D-manno-heptose in the c0pr. ADP-D-glycero-D-manno-heptose 6-epimerase (EC 5.1.3.20), encoded by unknown gene.

Subsystem: Lipopolysaccharide biosynthesis